One subsystem of 28133.89 (emmamglass/ProbioticsAndWomensHealth), a genome-scale metabolic model of Prevotella nigrescens: 6 reactions and 2 genes.
The model file names no subsystems; reactions are grouped by the subsystem or pathway that their identifiers have in BiGG, VMH, KEGG or MetaCyc, so a group may be only a fragment of its pathway.
The model names genes by KEGG entries, such as cby:CLM_1123. These are probably homologs, not this organism's own genes.

1. Chloroacetic acid halidohydrolase, EC 3.8.1.2, 3.8.1.3
   Chloroacetic acid + H2O ⇌ Cl- + H+ + Glycolate  (cytosol)
   Genes: cby:CLM_1123

2. 4-carboxymethylenebut-2-en-4-olide lactonohydrolase, EC 3.1.1.45
   trans-4-Carboxymethylenebut-2-en-4-olide + H2O ⇌ Maleylacetate + H+  (cytosol)
   Genes: thc:TCCBUS3UF1_17280

3. 4-Carboxymethylenebut-2-en-4-olide lactonohydrolase, EC 3.1.1.45
   4-Carboxymethylenebut-2-en-4-olide + H2O ⇌ H+ + Maleylacetate  (cytosol)
   Genes: thc:TCCBUS3UF1_17280

4. 4-carboxymethylenebut-2-en-4-olide lactonohydrolase, EC 3.1.1.45
   2,5-Dichloro-carboxymethylenebut-2-en-4-olide + H2O → 2,5-Dichloro-4-oxohex-2-enedioate + H+  (cytosol)
   Genes: thc:TCCBUS3UF1_17280

5. 2,3,5-trichlorodienelactone lactonohydrolase, EC 3.1.1.45
   2,3,5-Trichlorodienelactone + H2O → 2,3,5-Trichloromaleylacetate + H+  (cytosol)
   Genes: thc:TCCBUS3UF1_17280

6. Protoanemonin lactonohydrolase, EC 3.1.1.45
   Protoanemonin + H2O ⇌ cis-Acetylacrylate + H+  (cytosol)
   Genes: thc:TCCBUS3UF1_17280

Subsystem: Chlorocyclohexane and chlorobenzene degradation